# Cardiolipin Biosynthesis CL(i-13:0/a-25:0/i-24:0/i-24:0) (SMP0056884, PW057805)

Organism: Homo sapiens
Category: Disease

## Description
Cardiolipin (CL) is an important component of the inner mitochondrial membrane where it constitutes about 20% of the total lipid composition. It is essential for the optimal function of numerous enzymes that are involved in mitochondrial energy metabolism. (Wikipedia) Cardiolipin biosynthesis occurs mainly in the mitochondria, but there also exists an alternative synthesis route for CDP-diacylglycerol that takes place in the endoplasmic reticulum. This second route may supplement this pathway. All membrane-localized enzymes are coloured dark green in the image. First, dihydroxyacetone phosphate (or glycerone phosphate) from glycolysis is used by the cytosolic enzyme glycerol-3-phosphate dehydrogenase [NAD(+)] to synthesize sn-glycerol 3-phosphate. Second, the mitochondrial outer membrane enzyme glycerol-3-phosphate acyltransferase esterifies an acyl-group to the sn-1 position of sn-glycerol 3-phosphate to form 1-acyl-sn-glycerol 3-phosphate (lysophosphatidic acid or LPA). Third, the enzyme 1-acyl-sn-glycerol-3-phosphate acyltransferase converts LPA into phosphatidic acid (PA or 1,2-diacyl-sn-glycerol 3-phosphate) by esterifying an acyl-group to the sn-2 position of the glycerol backbone. PA is then transferred to the inner mitochondrial membrane to continue cardiolipin synthesis. Fourth, magnesium-dependent phosphatidate cytidylyltransferase catalyzes the conversion of PA into CDP-diacylglycerol. Fifth, CDP-diacylglycerol--glycerol-3-phosphate 3-phosphatidyltransferase synthesizes phosphatidylglycerophosphate (PGP). Sixth, phosphatidylglycerophosphatase and protein-tyrosine phosphatase dephosphorylates PGP to form phosphatidylglycerol (PG). Last, cardiolipin synthase catalyzes the synthesis of cardiolipin by transferring a phosphatidyl group from a second CDP-diacylglycerol to PG. It requires a divalent metal cation cofactor. Newly synthesized cardiolipins undergo remodeling, a process carried out by the enzyme tafazzin. A mutated tafazzin gene disrupts this post-synthetic remodeling and causes Barth syndrome (BTHS), an X-linked human disease (PMID: 16973164). BTHS patients seem to lack acyl specificity and consequently, many potential cardiolipin species can exist (PMID: 16226238).

## Reactions and transport
1. NADH + Dihydroxyacetone phosphate + Hydrogen Ion => NAD + Glycerol 3-phosphate; catalyst: Glycerol-3-phosphate dehydrogenase [NAD(+)], cytoplasmic (GPD1)
2. Isotridecanoyl-CoA + Glycerol 3-phosphate => Coenzyme A + LPA(i-13:0/0:0); catalyst: Glycerol-3-phosphate acyltransferase 1, mitochondrial (GPAM)
3. LPA(i-13:0/0:0) + Anteisopentacosanoyl-CoA => Coenzyme A + PA(i-13:0/a-25:0); catalyst: 1-acyl-sn-glycerol-3-phosphate acyltransferase epsilon (AGPAT5)
4. Cytidine triphosphate + PA(i-13:0/a-25:0) => CDP-DG(i-13:0/a-25:0) + Pyrophosphate; catalyst: Phosphatidate cytidylyltransferase 2 (CDS2); EC 2.7.7.41
5. CDP-DG(i-13:0/a-25:0) + Glycerol 3-phosphate => Cytidine monophosphate + PGP(i-13:0/a-25:0); catalyst: CDP-diacylglycerol--glycerol-3-phosphate 3-phosphatidyltransferase, mitochondrial (PGS1); EC 2.7.8.5
6. Water + PGP(i-13:0/a-25:0) => PG(i-13:0/a-25:0) + Phosphate; catalyst: Phosphatidylglycerophosphatase and protein-tyrosine phosphatase 1 (PTPMT1)
7. CDP-DG(i-24:0/i-24:0) + PG(i-13:0/a-25:0) => Cytidine monophosphate + CL(i-13:0/a-25:0/i-24:0/i-24:0); catalyst: Cardiolipin synthase (CRLS1)

## Linked pathways
Glycolysis via Dihydroxyacetone phosphate

## Proteins
Phosphatidate cytidylyltransferase 2 (CDS2, O95674); Cardiolipin synthase (CRLS1, Q9UJA2); CDP-diacylglycerol--glycerol-3-phosphate 3-phosphatidyltransferase, mitochondrial (PGS1, Q32NB8); Glycerol-3-phosphate acyltransferase 1, mitochondrial (GPAM, Q9HCL2); Glycerol-3-phosphate dehydrogenase [NAD(+)], cytoplasmic (GPD1, P21695); Phosphatidylglycerophosphatase and protein-tyrosine phosphatase 1 (PTPMT1, Q8WUK0); 1-acyl-sn-glycerol-3-phosphate acyltransferase epsilon (AGPAT5, Q9NUQ2)

## Metabolites
Anteisopentacosanoyl-CoA; CDP-DG(i-13:0/a-25:0); CDP-DG(i-24:0/i-24:0); CL(i-13:0/a-25:0/i-24:0/i-24:0); Coenzyme A; Cytidine monophosphate; Cytidine triphosphate; Dihydroxyacetone phosphate; Glycerol 3-phosphate; Hydrogen Ion; Isotridecanoyl-CoA; LPA(i-13:0/0:0); NAD; NADH; PA(i-13:0/a-25:0); PG(i-13:0/a-25:0); PGP(i-13:0/a-25:0); Phosphate; Pyrophosphate; Water

## References
PMID 16678169, PMID 21173190, PMID 22409430, PMID 18238778, PMID 16460752, PMID 24549054, PMID 7772607, PMID 14702039, PMID 17974005